Glycolysis / gluconeogenesis in Saccharomyces cerevisiae S288C
Subsystem of The Consensus Genome-Scale Metabolic Model of Yeast (hongzhonglu/digital_cell_course), a genome-scale metabolic model of Saccharomyces cerevisiae S288C. It holds 27 reactions and 43 genes.

1. mitochondrial alcohol dehydrogenase, EC 1.1.1.1
   acetaldehyde + H+ + NADH → ethanol + NAD  (mitochondrion)
   Genes: ADH4 [YGL256W] or ADH3 [YMR083W]
   Evidence: PMID 12499363

2. aldehyde dehydrogenase (acetylaldehyde, NAD), EC 1.2.1.5
   acetaldehyde + H2O + NAD → acetate + 2 H+ + NADH  (mitochondrion)
   Genes: ALD4 [YOR374W]
   Evidence: PMID 15256563

3. D-fructose 1-phosphate D-glyceraldehyde-3-phosphate-lyase, EC 4.1.2.13
   D-fructose 1-phosphate ⇌ D-glyceraldehyde + dihydroxyacetone phosphate  (cytoplasm)
   Genes: FBA1 [YKL060C]

4. fructose-bisphosphate aldolase, EC 4.1.2.13
   D-fructose 1,6-bisphosphate ⇌ dihydroxyacetone phosphate + glyceraldehyde 3-phosphate  (cytoplasm)
   Genes: FBA1 [YKL060C]
   Evidence: PMID 8435847

5. sedoheptulose 1,7-bisphosphate D-glyceraldehyde-3-phosphate-lyase, EC 4.1.2.13
   sedoheptulose 1,7-bisphosphate ⇌ D-erythrose 4-phosphate + dihydroxyacetone phosphate  (cytoplasm)
   Genes: FBA1 [YKL060C]

6. triose-phosphate isomerase, EC 5.3.1.1
   dihydroxyacetone phosphate ⇌ glyceraldehyde 3-phosphate  (cytoplasm)
   Genes: TPI1 [YDR050C]
   Evidence: PMID 6759603

7. glyceraldehyde-3-phosphate dehydrogenase, EC 1.2.1.12
   glyceraldehyde 3-phosphate + NAD + phosphate ⇌ 1,3-bisphospho-D-glycerate + H+ + NADH  (cytoplasm)
   Genes: TDH3 [YGR192C] or TDH1 [YJL052W] or TDH2 [YJR009C]
   Evidence: PMID 3905788

8. diphosphoglyceromutase, EC 5.4.2.11
   1,3-bisphospho-D-glycerate ⇌ 2,3-bisphospho-D-glyceric acid + H+  (cytoplasm)
   Genes: GPM1 [YKL152C]
   Evidence: PMID 6313356

9. phosphoglycerate kinase, EC 2.7.2.3
   1,3-bisphospho-D-glycerate + ADP ⇌ 3-phosphonato-D-glycerate(3-) + ATP  (cytoplasm)
   Genes: PGK1 [YCR012W]
   Evidence: PMID 6347186

10. phosphoglycerate mutase, EC 5.4.2.11
   3-phosphonato-D-glycerate(3-) ⇌ 2-phospho-D-glyceric acid  (cytoplasm)
   Genes: YOR283W or GPM1 [YKL152C]
   Evidence: PMID 3033435

11. enolase, EC 4.2.1.11
   2-phospho-D-glyceric acid ⇌ H2O + phosphoenolpyruvate  (cytoplasm)
   Genes: ERR2 [YPL281C] or ENO1 [YGR254W] or ENO2 [YHR174W] or ERR3 [YMR323W] or ERR1 [YOR393W]
   Evidence: PMID 7520111

12. pyruvate kinase, EC 2.7.1.40
   ADP + H+ + phosphoenolpyruvate → ATP + pyruvate  (cytoplasm)
   Genes: CDC19 [YAL038W] or PYK2 [YOR347C]
   Evidence: PMID 6185493

13. pyruvate decarboxylase, EC 4.1.1.-, 4.1.1.1, 4.1.1.43, 4.1.1.74
   H+ + pyruvate → acetaldehyde + CO2  (cytoplasm)
   Genes: PDC6 [YGR087C] or PDC1 [YLR044C] or PDC5 [YLR134W]

14. aldehyde dehydrogenase (acetaldehyde, NADP), EC 1.2.1.4
   acetaldehyde + H2O + NADP(+) → acetate + 2 H+ + NADPH  (cytoplasm)
   Genes: ALD6 [YPL061W]
   Evidence: PMID 15256563

15. pyruvate decarboxylase (acetoin-forming), EC 4.1.1.-, 4.1.1.1, 4.1.1.43, 4.1.1.74
   acetaldehyde + H+ + pyruvate → (R)-acetoin + CO2  (cytoplasm)
   Genes: PDC6 [YGR087C] or PDC1 [YLR044C] or PDC5 [YLR134W]
   Evidence: PMID 12902239

16. alcohol dehydrogenase, (acetaldehyde to ethanol), EC 1.1.1.1
   acetaldehyde + H+ + NADH → ethanol + NAD  (cytoplasm)
   Genes: ADH5 [YBR145W] or ADH1 [YOL086C]
   Evidence: PMID 12499363

17. acetaldehyde dehydrogenase, EC 1.2.1.3
   acetaldehyde + H2O + NAD → acetate + 2 H+ + NADH  (cytoplasm)
   Genes: HFD1 [YMR110C] or ALD2 [YMR170C] or ALD5 [YER073W] or ALD4 [YOR374W]
   Note: MetaNetX ID curated (PR #220) | KEGG ID curated (PR #220) | model.S(601,851) curated (PR #222)

18. hexokinase (D-fructose:ATP), EC 2.7.1.1
   ATP + D-fructose → ADP + D-fructose 6-phosphate + H+  (cytoplasm)
   Genes: NGK1 [YLR446W] or HXK1 [YFR053C] or HXK2 [YGL253W]

19. glucose-6-phosphate isomerase, EC 5.3.1.9
   D-glucose 6-phosphate ⇌ D-fructose 6-phosphate  (cytoplasm)
   Genes: PGI1 [YBR196C]
   Evidence: PMID 8435847
   Note: alternative MetaNetX ID MNXR130328 (PR #220)

20. phosphofructokinase, EC 2.7.1.11
   ATP + D-fructose 6-phosphate → ADP + D-fructose 1,6-bisphosphate + H+  (cytoplasm)
   Genes: PFK1 [YGR240C] and PFK2 [YMR205C]
   Evidence: PMID 3007939

21. fructose-bisphosphatase, EC 3.1.3.11
   D-fructose 1,6-bisphosphate + H2O → D-fructose 6-phosphate + phosphate  (cytoplasm)
   Genes: FBP1 [YLR377C]
   Note: alternative MetaNetX ID MNXR144209 (PR #220)

22. hexokinase (D-glucose:ATP), EC 2.7.1.1, 2.7.1.2
   ATP + D-glucose → ADP + D-glucose 6-phosphate + H+  (cytoplasm)
   Genes: NGK1 [YLR446W] or GLK1 [YCL040W] or HXK1 [YFR053C] or HXK2 [YGL253W] or EMI2 [YDR516C]
   Evidence: PMID 6394965

23. hexokinase (D-mannose:ATP), EC 2.7.1.1
   ATP + D-mannose → ADP + D-mannose 6-phosphate + H+  (cytoplasm)
   Genes: NGK1 [YLR446W] or HXK1 [YFR053C] or HXK2 [YGL253W]

24. phosphofructokinase (s7p), EC 2.7.1.11
   ATP + sedoheptulose 7-phosphate → ADP + H+ + sedoheptulose 1,7-bisphosphate  (cytoplasm)
   Genes: PFK1 [YGR240C] and PFK2 [YMR205C]

25. pyruvate dehydrogenase, EC 1.2.4.1, 1.8.1.4, 2.3.1.12
   CoA + NAD + pyruvate → acetyl-CoA + CO2 + NADH  (mitochondrion)
   Genes: PDB1 [YBR221C] and PDA1 [YER178W] and LPD1 [YFL018C] and PDX1 [YGR193C] and LAT1 [YNL071W]
   Evidence: PMID 8433986

26. alpha-D-Glucose 6-phosphate ketol-isomerase, EC 5.1.3.15
   alpha-D-Glucose 6-phosphate ⇌ beta-D-Glucose 6-phosphate  (cytoplasm)
   Genes: YMR099C
   Note: added after new annotation (PR #142)

27. D-glucose 1-epimerase, EC 5.1.3.3
   alpha-D-Glucose ⇌ beta-D-Glucose  (cytoplasm)
   Genes: GAL10 [YBR019C]
   Note: New rxns from databases curation (PR #304)

Genes: ADH4, ADH3, ALD6, ALD4, FBA1, GPM1, ERR2, ENO1, ENO2, ERR3, ERR1, FBP1, PGI1, TDH3, TDH1, TDH2, NGK1, HXK1, HXK2, GLK1, EMI2, PFK1, PFK2, PGK1, YOR283W, PDC6, PDC1, PDC5, PDB1, PDA1, LPD1, PDX1, LAT1, CDC19, PYK2, TPI1, ADH5, ADH1, HFD1, ALD2, ALD5, YMR099C, GAL10